Path2Models BMID000000140308: Citrate cycle (TCA cycle)
Organism: Leptospira borgpetersenii serovar Hardjo-bovis (strain JB197)
25 reactions and 24 genes.
The model assigns no subsystems; reactions are grouped by the KEGG pathway of their KEGG reaction, so a group may be only a fragment of its pathway. Arrows are two-way because the pipeline did not curate directions.

reaction | equation | compartment | EC | gene rule | PMID
oxalosuccinate carboxy-lyase (2-oxoglutarate-forming) | H(+) + oxalatosuccinate(3-) <-> CO(2) + 2-oxoglutarate | intracellular | 1.1.1.41, 1.1.1.42, 4.1.1.- | LBJ_0210 or LBJ_2800 | -
R00621 | 2 H(+) + 2-oxoglutarate + Thiamine diphosphate <-> CO(2) + 3-Carboxy-1-hydroxypropyl-ThPP | intracellular | 1.2.4.2 | LBJ_2123 or LBJ_1895 or LBJ_2037 or LBJ_2124 or LBJ_2125 | -
R03316 | [Dihydrolipoyllysine-residue succinyltransferase] S-succinyldihydrolipoyllysine + Thiamine diphosphate <-> 3-Carboxy-1-hydroxypropyl-ThPP + Enzyme N6-(lipoyl)lysine | intracellular | 1.2.4.2 | LBJ_2123 or LBJ_1895 or LBJ_2037 or LBJ_2124 or LBJ_2125 | -
R03270 | H(+) + [Dihydrolipoyllysine-residue acetyltransferase] S-acetyldihydrolipoyllysine + Thiamine diphosphate <-> 2-Hydroxyethyl-ThPP + Enzyme N6-(lipoyl)lysine | intracellular | 1.2.4.1 | LBJ_1966 or LBJ_1967 or LBJ_1895 or LBJ_1968 or LBJ_2037 or LBJ_2124 | -
pyruvate:thiamin diphosphate acetaldehydetransferase (decarboxylating) | H(+) + H(+) + pyruvate + Thiamine diphosphate <-> CO(2) + 2-Hydroxyethyl-ThPP | intracellular | 1.2.4.1, 2.2.1.6, 4.1.1.1 | LBJ_1966 or LBJ_1967 or LBJ_1076 or LBJ_1077 or LBJ_1895 or LBJ_1968 or LBJ_2037 or LBJ_2124 | -
ATP:oxaloacetate carboxy-lyase (transphosphorylating;phosphoenolpyruvate-forming) | CO(2) + ADP + phosphoenolpyruvate <-> ATP + oxaloacetate | intracellular | 4.1.1.49 | LBJ_2789 | -
acetyl-CoA:oxaloacetate C-acetyltransferase (thioester-hydrolysing) | H2O + acetyl-CoA(4-) + oxaloacetate <-> H(+) + CoA + citrate | intracellular | 2.3.3.1, 2.3.3.3, 4.1.3.7 | LBJ_0747 or LBJ_2538 or LBJ_2023 | -
citrate hydro-lyase (cis-aconitate-forming) | H2O + cis-aconitate(3-) <-> citrate | intracellular | 4.2.1.3, 4.2.1.4 | LBJ_4240 | -
acetyl-CoA:oxaloacetate C-acetyltransferase [(pro-S)-carboxymethyl-forming, ADP-phosphorylating] | CoA + citrate + ATP <-> acetyl-CoA(4-) + oxaloacetate + ADP + phosphate | intracellular | 2.3.3.8, 4.1.3.6 | LBJ_0747 or LBJ_2538 or LBJ_2023 | -
acetyl-CoA:enzyme N6-(dihydrolipoyl)lysine S-acetyltransferase | dihydrolipoylprotein + acetyl-CoA(4-) <-> CoA + [Dihydrolipoyllysine-residue acetyltransferase] S-acetyldihydrolipoyllysine | intracellular | 2.3.1.12 | LBJ_1968 or LBJ_1895 or LBJ_1966 or LBJ_1967 or LBJ_2037 or LBJ_2124 | -
pyruvate:ferredoxin 2-oxidoreductase (CoA-acetylating) | H(+) + CO(2) + reduced ferredoxin + acetyl-CoA(4-) <-> CoA + oxidized ferredoxin + pyruvate | intracellular | 1.2.7.-, 1.2.7.1 | LBJ_1895 or LBJ_1966 or LBJ_1967 or LBJ_1968 or LBJ_2037 or LBJ_2124 | -
2-oxoglutarate:ferredoxin oxidoreductase (decarboxylating) | 2 H(+) + CO(2) + 2 reduced ferredoxin + succinyl-CoA(5-) <-> CoA + 2 oxidized ferredoxin + 2-oxoglutarate | intracellular | 1.2.7.3 | LBJ_1895 or LBJ_2037 or LBJ_2123 or LBJ_2124 or LBJ_2125 | -
Isocitrate:NAD+ oxidoreductase (decarboxylating) | NAD(+) + isocitrate(3-) <-> NADH(2-) + CO(2) + 2-oxoglutarate | intracellular | 1.1.1.286, 1.1.1.41 | LBJ_0210 or LBJ_2800 | -
GTP:oxaloacetate carboxy-lyase (adding GTP;phosphoenolpyruvate-forming) | H(+) + oxaloacetate + GTP <-> CO(2) + GDP(2-) + phosphoenolpyruvate | intracellular | 4.1.1.32 | LBJ_2789 | -
ITP:oxaloacetate carboxy-lyase (adding ITP; phosphoenolpyruvate-forming) | H(+) + CO(2) + phosphoenolpyruvate + IDP <-> ITP(3-) + oxaloacetate | intracellular | 4.1.1.32, 4.1.1.49 | LBJ_2789 | -
Succinate:CoA ligase (IDP-forming) | H(+) + phosphate + IDP + succinyl-CoA(5-) <-> CoA + succinate(2-) + ITP(3-) | intracellular | 6.2.1.4 | LBJ_2273 or LBJ_2274 | -
Succinate:CoA ligase (ADP-forming) | ADP + phosphate + succinyl-CoA(5-) <-> CoA + succinate(2-) + ATP | intracellular | 6.2.1.4, 6.2.1.5 | LBJ_2273 or LBJ_2274 | -
Succinate:CoA ligase (GDP-forming) | H(+) + CoA + succinate(2-) + GTP <-> GDP(2-) + phosphate + succinyl-CoA(5-) | intracellular | 6.2.1.4 | LBJ_2273 or LBJ_2274 | -
succinyl-CoA:enzyme N6-(dihydrolipoyl)lysine S-succinyltransferase | dihydrolipoylprotein + succinyl-CoA(5-) <-> CoA + [Dihydrolipoyllysine-residue succinyltransferase] S-succinyldihydrolipoyllysine | intracellular | 2.3.1.61 | LBJ_2125 or LBJ_1895 or LBJ_2037 or LBJ_2123 or LBJ_2124 | -
Succinate:ubiquinone oxidoreductase | succinate(2-) + Ubiquinone <-> Ubiquinol + fumarate(2-) | intracellular | 1.3.5.1 | LBJ_1503 or LBJ_1504 or LBJ_1505 | -
(S)-malate hydro-lyase (fumarate-forming) | H2O + fumarate(2-) <-> (S)-malate | intracellular | 4.2.1.2 | LBJ_0153 | -
(S)-malate:NAD+ oxidoreductase | H(+) + NADH(2-) + oxaloacetate <-> NAD(+) + (S)-malate | intracellular | 1.1.1.299, 1.1.1.37, 1.1.1.38 | LBJ_1874 | -
enzyme N6-(dihydrolipoyl)lysine:NAD+ oxidoreductase | H(+) + NADH(2-) + Enzyme N6-(lipoyl)lysine <-> dihydrolipoylprotein + NAD(+) | intracellular | 1.8.1.4 | LBJ_1895 or LBJ_2037 or LBJ_2124 or LBJ_2123 or LBJ_2125 or LBJ_1966 or LBJ_1967 or LBJ_1968 | -
Isocitrate:NADP+ oxidoreductase | H(+) + oxalatosuccinate(3-) + NADPH <-> NADP(+) + isocitrate(3-) | intracellular | 1.1.1.42 | LBJ_0210 or LBJ_2800 | -
isocitrate hydro-lyase (cis-aconitate-forming) | H2O + cis-aconitate(3-) <-> isocitrate(3-) | intracellular | 4.2.1.3 | LBJ_4240 | -

Genes: LBJ_1966, LBJ_1967, LBJ_1076, LBJ_1077, LBJ_1895, LBJ_1968, LBJ_2037, LBJ_2124, LBJ_2123, LBJ_2125, LBJ_2789, LBJ_2273, LBJ_2274, LBJ_0210, LBJ_2800, LBJ_0153, LBJ_4240, LBJ_0747, LBJ_2538, LBJ_2023, LBJ_1874, LBJ_1503, LBJ_1504, LBJ_1505